Nucleotide interconversion in Bifidobacterium longum
Subsystem of Bifidobacterium longum longum ATCC 55813 (cgj-tang/MAMBO_MCMC_run), a genome-scale metabolic model of Bifidobacterium longum. It holds 13 reactions and 5 genes.
The model file names no subsystems; reactions are grouped by the subsystem or pathway that their identifiers have in BiGG, VMH, KEGG or MetaCyc, so a group may be only a fragment of its pathway.

1. 2,3-Cyclic UMP 3-nucleotidohydrolase, EC 3.1.4.16
   2',3'-cyclic UMP(1-) + Water -> 3'-UMP(2-) + proton  (cytosol)
   Genes: 0000000.0.peg.858 [g3] and 0000000.0.peg.859 [g4]

2. 2,3-Cyclic CMP 3-nucleotidohydrolase, EC 3.1.4.16
   2,3-Cyclic CMP + Water -> 3-cmp + proton  (cytosol)
   Genes: 0000000.0.peg.858 [g3] and 0000000.0.peg.859 [g4]

3. 2,3-Cyclic AMP 3-nucleotidohydrolase, EC 3.1.4.16
   2,3-Cyclic AMP + Water -> 3'-AMP(2-) + proton  (cytosol)
   Genes: 0000000.0.peg.858 [g3] and 0000000.0.peg.859 [g4]

4. 2,3-Cyclic GMP 3-nucleotidohydrolase, EC 3.1.4.16
   2,3-Cyclic GMP + Water -> 3-GMP + proton  (cytosol)
   Genes: 0000000.0.peg.858 [g3] and 0000000.0.peg.859 [g4]

5. adenylate kinase (dTTP)
   AMP + dTTP <-> ADP + dTDP  (cytosol)
   Genes: 548480.3.peg.609 [g32]

6. adenylate kinase (dUTP)
   AMP + dUTP <-> ADP + dUDP  (cytosol)
   Genes: 548480.3.peg.609 [g32]

7. ATP:dUMP phosphotransferase, EC 3.2.1.18
   ATP + dUMP <-> ADP + dUDP  (cytosol)
   Genes: 0000000.0.peg.1241 [g452]

8. adenylate kinase (CTP)
   AMP + CTP <-> ADP + CDP  (cytosol)
   Genes: 548480.3.peg.609 [g32]

9. adenylate kinase (dATP)
   AMP + dATP <-> ADP + dADP  (cytosol)
   Genes: 548480.3.peg.609 [g32]

10. ATP:AMP phosphotransferase Purine metabolism EC:2.7.4.11
   ATP + dAMP(2-) <-> ADP + dADP  (cytosol)
   Genes: 0000000.0.peg.609 [g33]

11. adenylate kinase (dCTP)
   AMP + dCTP <-> ADP + dCDP  (cytosol)
   Genes: 548480.3.peg.609 [g32]

12. adenylate kinase (dGTP)
   AMP + dGTP <-> ADP + dGDP  (cytosol)
   Genes: 548480.3.peg.609 [g32]

13. Uridine triphosphate:AMP phosphotransferase, EC 2.7.4.10
   AMP + UTP <-> ADP + UDP  (cytosol)
   Genes: 548480.3.peg.609 [g32]

Genes: 0000000.0.peg.858, 0000000.0.peg.859, 548480.3.peg.609, 0000000.0.peg.1241, 0000000.0.peg.609